PWY-8440 in an organism or community that the file does not name
Subsystem of filtered-Reactions.tbl (DriesClose/Validation-PaRMMoSaHN), a genome-scale metabolic model of an organism or community that the file does not name. It holds 15 reactions and 3 genes.

- Phosphate + Adenosine <=> Adenine + Ribose 1-phosphate in the cytosol. Adenosine:phosphate alpha-D-ribosyltransferase (EC 2.4.2.1), encoded by KDHFCO_08290.
- Phosphate + Deoxyadenosine <=> Adenine + deoxyribose-1-phosphate in the cytosol. Deoxyadenosine:orthophosphate ribosyltransferase (EC 2.4.2.1), encoded by KDHFCO_08290.
- Phosphate + Deoxyguanosine <=> Guanine + deoxyribose-1-phosphate in the cytosol. Deoxyguanosine:orthophosphate ribosyltransferase (EC 2.4.2.2, 2.4.2.4), encoded by KDHFCO_05560 or KDHFCO_08290.
- Phosphate + Guanosine <=> Ribose 1-phosphate + Guanine in the cytosol. guanosine:phosphate alpha-D-ribosyltransferase (EC 2.4.2.1), encoded by KDHFCO_08290.
- Phosphate + Inosine <=> Ribose 1-phosphate + HYXN in the cytosol. inosine:phosphate alpha-D-ribosyltransferase (EC 2.4.2.1), encoded by KDHFCO_08290.
- Phosphate + Deoxyinosine <=> HYXN + deoxyribose-1-phosphate in the cytosol. Deoxyinosine:orthophosphate ribosyltransferase (EC 2.4.2.2, 2.4.2.4), encoded by KDHFCO_05560 or KDHFCO_08290.
- Phosphate + Deoxyuridine <=> Uracil + deoxyribose-1-phosphate in the cytosol. deoxyuridine:orthophosphate 2-deoxy-D-ribosyltransferase (EC 2.4.2.2, 2.4.2.4), encoded by KDHFCO_05560 or KDHFCO_08290.
- Phosphate + Nebularine <=> Ribose 1-phosphate + Purine in the cytosol. purine-nucleoside:phosphate ribosyltransferase (EC 2.4.2.1), encoded by KDHFCO_08290.
- NAD + 1,2-Ethanediol <=> H+ + NADH + Glycolaldehyde in the cytosol. 1,2-Ethanediol:NAD+ oxidoreductase (EC 1.1.1.77), encoded by KDHFCO_12640.
- NAD + 1,2-Propanediol <=> H+ + NADH + L-Lactaldehyde in the cytosol. Propane-1,2-diol:NAD+ oxidoreductase (EC 1.1.1.77), encoded by KDHFCO_12640.
- NAD + (2S)-propane-1,2-diol <=> H+ + NADH + L-Lactaldehyde in the cytosol. (S)-Propane-1,2-diol:NAD+ oxidoreductase (EC 1.1.1.77), encoded by KDHFCO_12640.
- Phosphate + N-Ribosylnicotinamide => H+ + Ribose 1-phosphate + Nicotinamide in the cytosol. N-Ribosylnicotinamide:orthophosphate ribosyltransferase (EC 2.4.2.1), encoded by KDHFCO_08290.
- Phosphate + Nicotinate D-ribonucleoside => H+ + Ribose 1-phosphate + Niacin in the cytosol. Nicotinate D-ribonucleoside:orthophosphate ribosyltransferase (EC 2.4.2.1), encoded by KDHFCO_08290.
- Phosphate + Xanthosine => Ribose 1-phosphate + XAN in the cytosol. Xanthosine:orthophosphate ribosyltransferase (EC 2.4.2.1), encoded by KDHFCO_08290.
- NAD + (R)-1,2-Propanediol <=> H+ + NADH + D-Lactaldehyde in the cytosol. (R)-Propane-1,2-diol:NAD+ oxidoreductase (EC 1.1.1.77), encoded by KDHFCO_12640.

Genes: KDHFCO_08290, KDHFCO_12640, KDHFCO_05560